One subsystem of Lactobacillus fermentum ATCC 14931 (Tjmoutinho/Lactobacillus), a genome-scale metabolic model of Limosilactobacillus fermentum ATCC 14931: 4 reactions and 5 genes.
The model file names no subsystems; reactions are grouped by the subsystem or pathway that their identifiers have in BiGG, VMH, KEGG or MetaCyc, so a group may be only a fragment of its pathway.

1. 2-phenylacetamide amidohydrolase, EC 3.5.1.4
   H2O + H+ + 2-Phenylacetamide ⇌ NH3 + PACT  (cytosol)
   Genes: 525325_._3_._peg_._792

2. acetaldehyde:NAD+ oxidoreductase (CoA-acetylating), EC 1.2.1.10
   NAD + CoA + Acetaldehyde ⇌ NADH + Acetyl-CoA + H+  (cytosol)
   Genes: 525325_._3_._peg_._1686

3. (S)-3-hydroxyacyl-CoA:NAD+ oxidoreductase, EC 1.1.1.157, 1.1.1.35
   NAD + 4 H+ + (3S)-3-Hydroxyadipyl-CoA ⇌ NADH + 3-Oxoadipyl-CoA  (cytosol)
   Genes: 525325_._3_._peg_._1007 or 525325_._3_._peg_._1007

4. L-Phenylalanine:2-oxoglutarate aminotransferase, EC 2.6.1.1, 2.6.1.5, 2.6.1.57
   2-Oxoglutarate + L-Phenylalanine ⇌ L-Glutamate + Phenylpyruvate  (cytosol)
   Genes: 525325_._3_._peg_._1247 or 525325_._3_._peg_._499

Subsystem: Phenylalanine metabolism